AGORA2 Escherichia coli S17: Fatty acid oxidation
Organism: Escherichia coli S17
10 reactions and 8 genes.

- Acetyl-CoA + Butanoyl-CoA <-> 3-Oxohexanoyl-CoA + CoA in the cytosol. acetyl-CoA C-acyltransferase (butanoyl-CoA) (r) (EC 2.3.1.16), encoded by (C201_RS11310 or C201_RS11910 or C201_RS04075) or (C201_RS11910 or C201_RS04075 or C201_RS11310 or C201_RS08905).
- Acetyl-CoA + Hexanoyl-CoA (n-C6:0CoA) <-> 3-Oxooctanoyl-CoA + CoA in the cytosol. acetyl-CoA C-acyltransferase (hexanoyl-CoA) (r) (EC 2.3.1.16), encoded by C201_RS11310 or C201_RS04075 or C201_RS11910.
- Acetyl-CoA + Octanoyl-CoA (n-C8:0CoA) <-> 3-Oxodecanoyl-CoA + CoA in the cytosol. acetyl-CoA C-acyltransferase (octanoyl-CoA) (r) (EC 2.3.1.16), encoded by C201_RS11910 or C201_RS04075 or C201_RS11310.
- Acetyl-CoA + Decanoyl-CoA (n-C10:0CoA) <-> 3-Oxododecanoyl-CoA + CoA in the cytosol. acetyl-CoA C-acyltransferase (decanoyl-CoA) (r) (EC 2.3.1.16), encoded by C201_RS04075 or C201_RS11910 or C201_RS11310.
- Acetyl-CoA + Dodecanoyl-CoA (n-C12:0CoA) <-> 3-Oxotetradecanoyl-CoA + CoA in the cytosol. acetyl-CoA C-acyltransferase (dodecanoyl-CoA) (r) (EC 2.3.1.16), encoded by C201_RS11310 or C201_RS04075 or C201_RS11910.
- Acetyl-CoA + Tetradecanoyl-CoA (n-C14:0CoA) <-> 3-oxopalmitoyl-CoA(4-) + CoA in the cytosol. acetyl-CoA C-acyltransferase (tetradecanoyl-CoA) (r) (EC 2.3.1.16), encoded by C201_RS11310 or C201_RS04075 or C201_RS11910.
- acyl carrier protein + Acetyl-CoA <-> Acetyl-ACP + CoA in the cytosol. Acetyl Coenzyme A Acp Transacylase (EC 2.3.1.38), encoded by C201_RS17005 and C201_RS17025.
- gamma-butyrobetainyl-CoA + NAD+ <-> crotonobetainyl-CoA + H+ + NADH in the cytosol. Butyrobetainyl-CoA conversion to crotonobetainyl-CoA, no gene assigned.
- L-Carnitine + crotonobetainyl-CoA <-> L-Carnitinyl-CoA + crotonobetaine in the cytosol. crotonobetainyl-CoA: carnitine CoA transferase (EC 2.8.3.21), encoded by C201_RS21605.
- acyl carrier protein + Malonyl-CoA <-> CoA + Malonyl-[acyl-carrier protein] in the cytosol. Malonyl Coenzyme A-Acp Transacylase (EC 2.3.1.85), encoded by C201_RS17020.